De Novo Triacylglycerol Biosynthesis TG(14:0/14:1(9Z)/20:3(8Z,11Z,14Z)) (SMP0087959, PW088978)

Organism: Rattus norvegicus
Category: Metabolic

Description:
A triglyceride (TG, triacylglycerol, TAG, or triacylglyceride) is an ester derived from glycerol and three fatty acids. Triglycerides are the main constituents of body fat in humans and other animals, as well as vegetable fat. They are also present in the blood to enable the bidirectional transference of adipose fat and blood glucose from the liver, and are a major component of human skin oils (Wikipedia). De novo biosynthesis of triglycerides is also known as the phosphatidic acid pathway, and it is mainly associated with the liver and adipose tissue. All membrane-localized enzymes are coloured dark green in the image. First, dihydroxyacetone phosphate (or glycerone phosphate) from glycolysis is used by the cytosolic enzyme glycerol-3-phosphate dehydrogenase [NAD(+)] to synthesize sn-glycerol 3-phosphate. Second, the mitochondrial outer membrane enzyme glycerol-3-phosphate acyltransferase esterifies an acyl-group to the sn-1 position of sn-glycerol 3-phosphate to form 1-acyl-sn-glycerol 3-phosphate (lysophosphatidic acid or LPA). The next three steps are localized to the endoplasmic reticulum membrane. The enzyme 1-acyl-sn-glycerol-3-phosphate acyltransferase converts LPA into phosphatidic acid (1,2-diacyl-sn-glycerol 3-phosphate) by esterifying an acyl-group to the sn-2 position of the glycerol backbone. Next, magnesium-dependent phosphatidate phosphatase catalyzes the conversion of phosphatidic acid into diacylglycerol. Last, the enzyme diacylglycerol O-acyltransferase synthesizes triacylglycerol from diacylglycerol and a fatty acyl-CoA.

Reactions:
1. NADH + Dihydroxyacetone phosphate + Hydrogen Ion => NAD + Glycerol 3-phosphate; enzyme: Glycerol-3-phosphate dehydrogenase [NAD(+)], cytoplasmic (Gpd1l)
2. Tetradecanoyl-CoA + Glycerol 3-phosphate => Coenzyme A + LPA(14:0/0:0); enzyme: Glycerol-3-phosphate acyltransferase 2, mitochondrial (Gpat2)
3. Transport: LPA(14:0/0:0) [Mitochondrial Outer Membrane] => LPA(14:0/0:0) [Endoplasmic Reticulum Membrane]
4. LPA(14:0/0:0) + Myristoleoyl-CoA => Coenzyme A + PA(14:0/14:1(9Z)); enzyme: 1-acylglycerol-3-phosphate O-acyltransferase 1
5. PA(14:0/14:1(9Z)) + Water => DG(14:0/14:1(9Z)/0:0) + Phosphate; enzyme: Lipin 2
6. Dihomo-gamma-Linolenoyl-CoA + DG(14:0/14:1(9Z)/0:0) => Coenzyme A + TG(14:0/14:1(9Z)/20:3(8Z,11Z,14Z)); enzyme: Diacylglycerol O-acyltransferase (Dgat1)

Linked pathways:
Glycolysis via Dihydroxyacetone phosphate

Proteins:
Glycerol-3-phosphate dehydrogenase [NAD(+)] (Gpd1l, D3ZAP9); Glycerol-3-phosphate acyltransferase 2, mitochondrial (Gpat2, D3ZI76); 1-acylglycerol-3-phosphate O-acyltransferase 1; Lipin 2; Diacylglycerol O-acyltransferase 1 (Dgat1, Q9ERM3)

Metabolites:
Coenzyme A; DG(14:0/14:1(9Z)/0:0); Dihomo-gamma-Linolenoyl-CoA; Dihydroxyacetone phosphate; Glycerol 3-phosphate; Hydrogen Ion; LPA(14:0/0:0); Myristoleoyl-CoA; NAD; NADH; PA(14:0/14:1(9Z)); Phosphate; TG(14:0/14:1(9Z)/20:3(8Z,11Z,14Z)); Tetradecanoyl-CoA; Water